Retinol metabolism in Enterobacter aerogenes (strain ATCC 13048 / DSM 30053 / JCM 1235 / KCTC 2190 / NBRC 13534 / NCIMB 10102 / NCTC 10006)
Subsystem of Path2Models BMID000000141327, a genome-scale metabolic model of Enterobacter aerogenes (strain ATCC 13048 / DSM 30053 / JCM 1235 / KCTC 2190 / NBRC 13534 / NCIMB 10102 / NCTC 10006). It holds 3 reactions and 4 genes.
The model assigns no subsystems; reactions are grouped by the KEGG pathway of their KEGG reaction, so a group may be only a fragment of its pathway. Arrows are two-way because the pipeline did not curate directions.

1. retinol:NAD+ oxidoreductase (MNXR4592_i), EC 1.1.1.1, 1.1.1.105
   H(+) + NADH(2-) + retinal <=> all-trans-retinol + NAD(+)  (intracellular)
   Genes: EAE_19760 or EAE_20315
   KEGG R02124

2. retinol: NADP+ oxidoreductase (MNXR4593_i), EC 1.1.1.-, 1.1.1.105, 1.1.1.300
   H(+) + retinal + NADPH <=> all-trans-retinol + NADP(+)  (intracellular)
   Genes: EAE_19760 or EAE_20315
   KEGG R08379

3. retinyl-palmitate palmitohydrolase (MNXR6164_i), EC 3.1.1.-, 3.1.1.1, 3.1.1.13, 3.1.1.21, 3.1.1.3, 3.1.1.64
   H2O + all-trans-retinyl palmitate <=> H(+) + palmitate + all-trans-retinol  (intracellular)
   Genes: MetaCyc_GHNA_4121_MONOMER or MetaCyc_GHNA_4852_MONOMER
   KEGG R02368